One subsystem of AGORA2 Escherichia coli O104 H4 str 11 03439, a genome-scale metabolic model of Escherichia coli O104 H4 str 11 03439, version 2.01: 205 reactions and 76 genes (part 2 of 2).

reaction | equation | compartment | EC | gene rule | PMID
isotetradecanoyl-glycerol-3-phosphate O-acyltransferase | Glycerol 3-phosphate + proton + fa1coa,Iso-C14:0 CoA Isotetradecanoyl-CoA -> 1-isotetradecanoyl-sn-glycerol 3-phosphate (12-methyl-tridecanoyl, iso-C14) + Coenzyme A | cytosol | 2.3.1.15 | (BAE62_RS07730 or WP_001272796.1) or (BAE62_RS06770 and BAE62_RS01145) | -
isotetradecanoyl-1-acylglycerol-3-phosphate O-acyltransferase | 1-isotetradecanoyl-sn-glycerol 3-phosphate (12-methyl-tridecanoyl, iso-C14) + fa1coa,Iso-C14:0 CoA Isotetradecanoyl-CoA -> Coenzyme A + proton + 1,2-diisotetradecanoyl-sn-glycerol 3-phosphate (12-methyl-tridecanoyl, iso-C14) | cytosol | 2.3.1.51 | WP_000965703.1 or BAE62_RS00945 | -
isotetradecanoyl-phosphatidate cytidylyltransferase | CTP + proton + 1,2-diisotetradecanoyl-sn-glycerol 3-phosphate (12-methyl-tridecanoyl, iso-C14) -> CDP-1,2-diisotetradecanoylglycerol (12-methyl-tridecanoyl, iso-C14) + Diphosphate | cytosol | 2.7.7.41 | BAE62_RS10840 or BAE62_RS15390 or WP_000922446.1 | -
isotetradecanoyl-CDPdiacylglycerolsn-glycerol-3-phosphate 3-phosphatidyltransferase | CDP-1,2-diisotetradecanoylglycerol (12-methyl-tridecanoyl, iso-C14) + Glycerol 3-phosphate -> CMP + proton + Phosphatidylglycerophosphate (12-methyltridecanoyl, iso-C14) | cytosol | 2.7.8.5 | WP_001160187.1 or BAE62_RS21370 or BAE62_RS15385 | -
isotetradecanoyl-Phosphatidylglycerophosphate phosphohydrolase | Water + Phosphatidylglycerophosphate (12-methyltridecanoyl, iso-C14) -> Phosphatidylglycerol (12-methyltridecanoyl, iso-C14) + hydrogenphosphate | cytosol | 3.1.3.27 | (BAE62_RS12170 or WP_000154044.1) or (WP_001256538.1 or BAE62_RS14875) | -
isotetradecanoyl-CDPdiacylglycerol-serine O-phosphatidyltransferase | CDP-1,2-diisotetradecanoylglycerol (12-methyl-tridecanoyl, iso-C14) + L-serine -> CMP + proton + Phosphatidylserine (12-methyl-tridecanoyl, iso-C14) | cytosol | 2.7.8.8 | BAE62_RS25435 | -
isotetradecanoyl-phosphatidylserine decarboxylase | proton + Phosphatidylserine (12-methyl-tridecanoyl, iso-C14) -> Carbon dioxide + Phosphatidylethanolamine (12-methyl-tridecanoyl, iso-C14) | cytosol | 4.1.1.65 | BAE62_RS08595 | -
isopentadecanoyl-glycerol-3-phosphate O-acyltransferase | Glycerol 3-phosphate + proton + fa3coa,Iso-C15:0 CoA Isopentadecanoyl-CoA -> 1-isopentadecanoyl-sn-glycerol 3-phosphate (13-methyl-tetradecanoyl, iso-C15) + Coenzyme A | cytosol | 2.3.1.15 | (WP_001272796.1 or BAE62_RS07730) or (BAE62_RS06770 and BAE62_RS01145) | -
isopentadecanoyl-1-acylglycerol-3-phosphate O-acyltransferase | 1-isopentadecanoyl-sn-glycerol 3-phosphate (13-methyl-tetradecanoyl, iso-C15) + fa3coa,Iso-C15:0 CoA Isopentadecanoyl-CoA -> Coenzyme A + proton + 1,2-diisopentadecanoyl-sn-glycerol 3-phosphate (13-methyl-tetradecanoyl, iso-C15) | cytosol | 2.3.1.51 | WP_000965703.1 or BAE62_RS00945 | -
isopentadecanoyl-phosphatidate cytidylyltransferase | CTP + proton + 1,2-diisopentadecanoyl-sn-glycerol 3-phosphate (13-methyl-tetradecanoyl, iso-C15) -> CDP-1,2-diisopentadecanoylglycerol (13-methyl-tetradecanoyl, iso-C15) + Diphosphate | cytosol | 2.7.7.41 | BAE62_RS10840 or BAE62_RS15390 or WP_000922446.1 | -
isopentadecanoyl-CDPdiacylglycerolsn-glycerol-3-phosphate 3-phosphatidyltransferase | CDP-1,2-diisopentadecanoylglycerol (13-methyl-tetradecanoyl, iso-C15) + Glycerol 3-phosphate -> CMP + proton + Phosphatidylglycerophosphate (13-methyltetradecanoyl, iso-C15) | cytosol | 2.7.8.5 | WP_001160187.1 or BAE62_RS15385 or BAE62_RS21370 | -
isopentadecanoyl-Phosphatidylglycerophosphate phosphohydrolase | Water + Phosphatidylglycerophosphate (13-methyltetradecanoyl, iso-C15) -> Phosphatidylglycerol (13-methyltetradecanoyl, iso-C15) + hydrogenphosphate | cytosol | 3.1.3.27 | (BAE62_RS12170 or WP_000154044.1) or (WP_001256538.1 or BAE62_RS14875) | -
isopentadecanoyl-CDPdiacylglycerol-serine O-phosphatidyltransferase | CDP-1,2-diisopentadecanoylglycerol (13-methyl-tetradecanoyl, iso-C15) + L-serine -> CMP + proton + Phosphatidylserine (13-methyl-tetradecanoyl, iso-C15) | cytosol | 2.7.8.8 | BAE62_RS25435 | -
isopentadecanoyl-phosphatidylserine decarboxylase | proton + Phosphatidylserine (13-methyl-tetradecanoyl, iso-C15) -> Carbon dioxide + Phosphatidylethanolamine (13-methyl-tetradecanoyl, iso-C15) | cytosol | 4.1.1.65 | BAE62_RS08595 | -
isohexadecanoyl-glycerol-3-phosphate O-acyltransferase | Glycerol 3-phosphate + proton + fa6coa,Iso-C16:0 CoA Isohexadecanoyl-CoA -> 1-isohexadecanoyl-sn-glycerol 3-phosphate (14-methyl-pentadecanoyl, iso-C16) + Coenzyme A | cytosol | 2.3.1.15 | (BAE62_RS07730 or WP_001272796.1) or (BAE62_RS06770 and BAE62_RS01145) | -
isohexadecanoyl-1-acylglycerol-3-phosphate O-acyltransferase | 1-isohexadecanoyl-sn-glycerol 3-phosphate (14-methyl-pentadecanoyl, iso-C16) + fa6coa,Iso-C16:0 CoA Isohexadecanoyl-CoA -> Coenzyme A + proton + 1,2-diisohexadecanoyl-sn-glycerol 3-phosphate (14-methyl-pentadecanoyl, iso-C16) | cytosol | 2.3.1.51 | BAE62_RS00945 or WP_000965703.1 | -
isohexadecanoyl-phosphatidate cytidylyltransferase | CTP + proton + 1,2-diisohexadecanoyl-sn-glycerol 3-phosphate (14-methyl-pentadecanoyl, iso-C16) -> CDP-1,2-diisohexadecanoylglycerol (14-methyl-pentadecanoyl, iso-C16) + Diphosphate | cytosol | 2.7.7.41 | WP_000922446.1 or BAE62_RS15390 or BAE62_RS10840 | -
isohexadecanoyl-CDPdiacylglycerolsn-glycerol-3-phosphate 3-phosphatidyltransferase | CDP-1,2-diisohexadecanoylglycerol (14-methyl-pentadecanoyl, iso-C16) + Glycerol 3-phosphate -> CMP + proton + Phosphatidylglycerophosphate (14-methylpentadecanoyl, iso-C16) | cytosol | 2.7.8.5 | WP_001160187.1 or BAE62_RS21370 or BAE62_RS15385 | -
isohexadecanoyl-Phosphatidylglycerophosphate phosphohydrolase | Water + Phosphatidylglycerophosphate (14-methylpentadecanoyl, iso-C16) -> Phosphatidylglycerol (14-methylpentadecanoyl, iso-C16) + hydrogenphosphate | cytosol | 3.1.3.27 | (BAE62_RS12170 or WP_000154044.1) or (BAE62_RS14875 or WP_001256538.1) | -
isohexadecanoyl-CDPdiacylglycerol-serine O-phosphatidyltransferase | CDP-1,2-diisohexadecanoylglycerol (14-methyl-pentadecanoyl, iso-C16) + L-serine -> CMP + proton + Phosphatidylserine (14-methyl-pentadecanoyl, iso-C16) | cytosol | 2.7.8.8 | BAE62_RS25435 | -
isohexadecanoyl-phosphatidylserine decarboxylase | proton + Phosphatidylserine (14-methyl-pentadecanoyl, iso-C16) -> Carbon dioxide + Phosphatidylethanolamine (14-methyl-pentadecanoyl, iso-C16) | cytosol | 4.1.1.65 | BAE62_RS08595 | -
isoheptadecanoyl-glycerol-3-phosphate O-acyltransferase | Glycerol 3-phosphate + fa11coa, Iso-C17:0 CoA Isoheptadecanoyl-CoA -> 1-isoheptadecanoyl-sn-glycerol 3-phosphate (15-methyl-hexadecanoyl, iso-C17) + Coenzyme A | cytosol | 2.3.1.15 | (WP_001272796.1 or BAE62_RS07730) or (BAE62_RS01145 and BAE62_RS06770) | -
isoheptadecanoyl-1-acylglycerol-3-phosphate O-acyltransferase | 1-isoheptadecanoyl-sn-glycerol 3-phosphate (15-methyl-hexadecanoyl, iso-C17) + fa11coa, Iso-C17:0 CoA Isoheptadecanoyl-CoA -> Coenzyme A + 1,2-diisoheptadecanoyl-sn-glycerol 3-phosphate (15-methyl-hexadecanoyl, iso-C17) | cytosol | 2.3.1.51 | BAE62_RS00945 or WP_000965703.1 | -
isoheptadecanoyl-phosphatidate cytidylyltransferase | CTP + proton + 1,2-diisoheptadecanoyl-sn-glycerol 3-phosphate (15-methyl-hexadecanoyl, iso-C17) -> CDP-1,2-diisoheptadecanoylglycerol (15-methyl-hexadecanoyl, iso-C17) + Diphosphate | cytosol | 2.7.7.41 | WP_000922446.1 or BAE62_RS15390 or BAE62_RS10840 | -
isoheptadecanoyl-CDPdiacylglycerolsn-glycerol-3-phosphate 3-phosphatidyltransferase | CDP-1,2-diisoheptadecanoylglycerol (15-methyl-hexadecanoyl, iso-C17) + Glycerol 3-phosphate -> CMP + proton + Phosphatidylglycerophosphate (15-methyl-hexadecanoyl, iso-C17) | cytosol | 2.7.8.5 | WP_001160187.1 or BAE62_RS15385 or BAE62_RS21370 | -
isoheptadecanoyl-Phosphatidylglycerophosphate phosphohydrolase | Water + Phosphatidylglycerophosphate (15-methyl-hexadecanoyl, iso-C17) -> Phosphatidylglycerol (15-methyl-hexadecanoyl, iso-C17) + hydrogenphosphate | cytosol | 3.1.3.27 | (WP_000154044.1 or BAE62_RS12170) or (BAE62_RS14875 or WP_001256538.1) | -
isoheptadecanoyl-CDPdiacylglycerol-serine O-phosphatidyltransferase | CDP-1,2-diisoheptadecanoylglycerol (15-methyl-hexadecanoyl, iso-C17) + L-serine -> CMP + proton + Phosphatidylserine (15-methyl-hexadecanoyl, iso-C17) | cytosol | 2.7.8.8 | BAE62_RS25435 | -
isoheptadecanoyl-phosphatidylserine decarboxylase | proton + Phosphatidylserine (15-methyl-hexadecanoyl, iso-C17) -> Carbon dioxide + Phosphatidylethanolamine (15-methyl-hexadecanoyl, iso-C17) | cytosol | 4.1.1.65 | BAE62_RS08595 | -
Glycerol-3-Phosphate Dehydrogenase (NAD) | Glycerol 3-phosphate + Nicotinamide adenine dinucleotide <-> Dihydroxyacetone phosphate + proton + Nicotinamide adenine dinucleotide - reduced | cytosol | 1.1.1.94 | BAE62_RS04130 or BAE62_RS04130 | -
Alkaline Phosphatase | Dihydroxyacetone phosphate + Water -> glycerone + hydrogenphosphate | cytosol | 3.1.3.1 | BAE62_RS11990 or WP_001351506.1 | -
Acyl-CoA:glycerone-phosphate O-acyltransferase | Acyl coenzyme A + Dihydroxyacetone phosphate <-> 1-acylglycerone 3-phosphate(2-) + Coenzyme A + proton | cytosol | - | BAE62_RS07555 or WP_001122789.1 | -
glycerol-3-phosphate dehydrogenase (NADP) | Glycerol 3-phosphate + Nicotinamide adenine dinucleotide phosphate -> Dihydroxyacetone phosphate + proton + Nicotinamide adenine dinucleotide phosphate - reduced | cytosol | 1.1.1.94 | BAE62_RS04130 or BAE62_RS04130 | -
glycerol-3-phosphate dehydrogenase (ubiquinone-8) | Glycerol 3-phosphate + Ubiquinone-8 -> Dihydroxyacetone phosphate + Ubiquinol-8 | cytosol | 1.1.99.5 | WP_000448139.1 | -
glycerol-3-phosphate dehydrogenase (menaquinone-8) | Glycerol 3-phosphate + Menaquinone 8 -> Dihydroxyacetone phosphate + Menaquinol 8 | cytosol | 1.1.99.5 | BAE62_RS02950 or ((WP_000857257.1 or BAE62_RS23600) and (WP_001209921.1 or BAE62_RS23605)) | -
glycerol-3-phosphate dehydrogenase (demethylmenaquinone-8) | 2-Demethylmenaquinone 8 + Glycerol 3-phosphate -> 2-Demethylmenaquinol 8 + Dihydroxyacetone phosphate | cytosol | 1.1.99.5 | BAE62_RS02950 or ((WP_001209921.1 or BAE62_RS23605) and (BAE62_RS23600 or WP_000857257.1)) | -
glycerol 3 phosphate dehydrogenase FAD irreversible | Flavin adenine dinucleotide oxidized + Glycerol 3-phosphate -> Dihydroxyacetone phosphate + Flavin adenine dinucleotide reduced | cytosol | - | (WP_001209921.1 or BAE62_RS23605) or BAE62_RS02950 or (BAE62_RS23600 or WP_000857257.1) or WP_000448139.1 | -
Glycerol:NADP+ Oxidoreductase | Glycerol + Nicotinamide adenine dinucleotide phosphate <-> D-Glyceraldehyde + proton + Nicotinamide adenine dinucleotide phosphate - reduced | cytosol | 1.1.1.72 | WP_001058807.1 | -
Phosphatidylserine syntase (n-C14:0) | CDP-1,2-ditetradecanoylglycerol + L-serine -> CMP + proton + phosphatidylserine (ditetradecanoyl, n-C14:0) | cytosol | 2.7.8.8 | BAE62_RS25435 | -
Phosphatidylserine decarboxylase (n-C14:0) | proton + phosphatidylserine (ditetradecanoyl, n-C14:0) -> Carbon dioxide + phosphatidylethanolamine (ditetradecanoyl, n-C14:0) | cytosol | 4.1.1.65 | BAE62_RS08595 | -
N-Acyl-L-amino-acid amidohydrolase | N-Acyl-L-amino acid + Water <-> R total + proton + L-2-Amino acid | cytosol | - | WP_001277801.1 | -
6-carboxyhexanoate-CoA ligase | ATP + Coenzyme A + Pimelate -> AMP + Pimeloyl-CoA + Diphosphate | cytosol | 6.2.1.14 | - | -
diacylglycerol kinase (n-C12:0) | 1,2-Diacyl-sn-glycerol (didodecanoyl, n-C12:0) + ATP -> ADP + proton + 1,2-didodecanoyl-sn-glycerol 3-phosphate | cytosol | 2.7.1.107 | WP_000002907.1 or BAE62_RS07735 | -
diacylglycerol kinase (n-C14:0) | 1,2-Diacyl-sn-glycerol (ditetradecanoyl, n-C14:0) + ATP -> ADP + proton + 1,2-ditetradecanoyl-sn-glycerol 3-phosphate | cytosol | 2.7.1.107 | BAE62_RS07735 or WP_000002907.1 | -
diacylglycerol kinase (n-C14:1) | 1,2-Diacyl-sn-glycerol (ditetradec-7-enoyl, n-C14:1) + ATP -> ADP + proton + 1,2-ditetradec-7-enoyl-sn-glycerol 3-phosphate | cytosol | 2.7.1.107 | BAE62_RS07735 or WP_000002907.1 | -
diacylglycerol kinase (n-C16:0) | 1,2-Diacyl-sn-glycerol (dihexadecanoyl, n-C16:0) + ATP -> ADP + proton + 1,2-dihexadecanoyl-sn-glycerol 3-phosphate | cytosol | 2.7.1.107 | WP_000002907.1 or BAE62_RS07735 | -
diacylglycerol kinase (n-C16:1) | 1,2-Diacyl-sn-glycerol (dihexadec-9-enoyl, n-C16:1) + ATP -> ADP + proton + 1,2-dihexadec-9-enoyl-sn-glycerol 3-phosphate | cytosol | 2.7.1.107 | WP_000002907.1 or BAE62_RS07735 | -
diacylglycerol kinase (n-C18:0) | 1,2-Diacyl-sn-glycerol (dioctadecanoyl, n-C18:0) + ATP -> ADP + proton + 1,2-dioctadecanoyl-sn-glycerol 3-phosphate | cytosol | 2.7.1.107 | BAE62_RS07735 or WP_000002907.1 | -
diacylglycerol kinase (n-C18:1) | 1,2-Diacyl-sn-glycerol (dioctadec-11-enoyl, n-C18:1) + ATP -> ADP + proton + 1,2-dioctadec-11-enoyl-sn-glycerol 3-phosphate | cytosol | 2.7.1.107 | WP_000002907.1 or BAE62_RS07735 | -
Ethanolamine-Phosphate Cytidylyltransferase | (2-Aminoethyl)phosphonate + CTP + proton -> CMP-2-aminoethylphosphonate + Diphosphate | cytosol | 2.7.7.14 | BAE62_RS13210 | -
Glycerophosphodiester Phosphodiesterase (Glycerophosphocholine) | sn-Glycero-3-phosphocholine + Water -> Choline + Glycerol 3-phosphate + proton | cytosol | 3.1.4.2, 3.1.4.46 | (WP_000779084.1 or BAE62_RS03065 or WP_000073609.1) or BAE62_RS23590 | -
Choline dehydrogenase (NADP) | Choline + Nicotinamide adenine dinucleotide phosphate <-> betaine aldehyde + proton + Nicotinamide adenine dinucleotide phosphate - reduced | cytosol | - | BAE62_RS05870 or BAE62_RS09155 or BAE62_RS14320 or BAE62_RS15740 or BAE62_RS04010 or WP_000737352.1 or WP_000061766.1 or WP_001386983.1 or BAE62_RS11730 or BAE62_RS28395 | -
Phosphatidylcholine:Sterol O-Acyltransferase | cholesterol + Phosphatidylcholine -> lysophosphatidylcholine + cholesterol ester | cytosol | 2.3.1.43 | WP_000118840.1 or BAE62_RS18380 or WP_000524972.1 | -
Lysolecithin 2,3-acylmutase | 2-Acyl-Sn-Glycero-3-Phosphocholine <-> lysophosphatidylcholine | cytosol | - | WP_000071141.1 or BAE62_RS01765 | -
anteisoheptadecanoyl-Diacylglycerol kinase | 1,2-Dianteisoheptadecanoyl-sn-glycerol + ATP -> ADP + proton + 1,2-dianteisoheptadecanoyl-sn-glycerol 3-phosphate (14-methyl-hexadecanoyl, anteiso-C17) | cytosol | 2.7.1.107 | BAE62_RS07735 or WP_000002907.1 | -
anteisopentadecanoyl-Diacylglycerol kinase | 1,2-Dianteisopentadecanoyl-sn-glycerol + ATP -> ADP + proton + 1,2-dianteisopentadecanoyl-sn-glycerol 3-phosphate (12-methyl-tetradecanoyl, anteiso-C15) | cytosol | 2.7.1.107 | BAE62_RS07735 or WP_000002907.1 | -
isoheptadecanoyl-Diacylglycerol kinase | 1,2-Diisoheptadecanoyl-sn-glycerol + ATP -> ADP + proton + 1,2-diisoheptadecanoyl-sn-glycerol 3-phosphate (15-methyl-hexadecanoyl, iso-C17) | cytosol | 2.7.1.107 | WP_000002907.1 or BAE62_RS07735 | -
isohexadecanoyl-Diacylglycerol kinase | 1,2-Diisohexadecanoyl-sn-glycerol + ATP -> ADP + proton + 1,2-diisohexadecanoyl-sn-glycerol 3-phosphate (14-methyl-pentadecanoyl, iso-C16) | cytosol | 2.7.1.107 | BAE62_RS07735 or WP_000002907.1 | -
isopentadecanoyl-Diacylglycerol kinase | 1,2-Diisopentadecanoyl-sn-glycerol + ATP -> ADP + proton + 1,2-diisopentadecanoyl-sn-glycerol 3-phosphate (13-methyl-tetradecanoyl, iso-C15) | cytosol | 2.7.1.107 | WP_000002907.1 or BAE62_RS07735 | -
isotetradecanoyl-Diacylglycerol kinase | 1,2-Diisotetradecanoyl-sn-glycerol + ATP -> ADP + proton + 1,2-diisotetradecanoyl-sn-glycerol 3-phosphate (12-methyl-tridecanoyl, iso-C14) | cytosol | 2.7.1.107 | BAE62_RS07735 or WP_000002907.1 | -
Lysophospholipase L1 (2-acylglycerophosphoethanolamine, n-C12:0) | 1-Acyl-sn-glycero-3-phosphoethanolamine (n-C12:0) + Water -> laurate + sn-Glycero-3-phosphoethanolamine + proton | cytosol | 3.1.1.5 | WP_000487654.1 or BAE62_RS05590 | -
Glycerophosphodiester phosphodiesterase (Glycerophosphoethanolamine) | sn-Glycero-3-phosphoethanolamine + Water -> Ethanolamine + Glycerol 3-phosphate + proton | cytosol | 3.1.4.46 | (WP_000779084.1 or WP_000073609.1 or BAE62_RS03065) or BAE62_RS23590 | -
Lysophospholipase L1 (2-acylglycerophosphoethanolamine, n-C14:0) | 1-Acyl-sn-glycero-3-phosphoethanolamine (n-C14:0) + Water -> sn-Glycero-3-phosphoethanolamine + proton + tetradecanoate (n-C14:0) | cytosol | 3.1.1.5 | BAE62_RS05590 or WP_000487654.1 | -
Lysophospholipase L1 (2-acylglycerophosphoethanolamine, n-C14:1) | 1-Acyl-sn-glycero-3-phosphoethanolamine (n-C14:1) + Water -> sn-Glycero-3-phosphoethanolamine + proton + tetradecenoate (n-C14:1) | cytosol | 3.1.1.5 | BAE62_RS05590 or WP_000487654.1 | -
Lysophospholipase L1 (2-acylglycerophosphoethanolamine, n-C16:0) | 1-Acyl-sn-glycero-3-phosphoethanolamine (n-C16:0) + Water -> sn-Glycero-3-phosphoethanolamine + proton + Hexadecanoate (n-C16:0) | cytosol | 3.1.1.5 | WP_000487654.1 or BAE62_RS05590 | -
Lysophospholipase L1 (2-acylglycerophosphoethanolamine, n-C16:1) | 1-Acyl-sn-glycero-3-phosphoethanolamine (n-C16:1) + Water -> sn-Glycero-3-phosphoethanolamine + proton + Hexadecenoate (n-C16:1) | cytosol | 3.1.1.5 | BAE62_RS05590 or WP_000487654.1 | -
Lysophospholipase L1 (2-acylglycerophosphoethanolamine, n-C18:0) | 1-Acyl-sn-glycero-3-phosphoethanolamine (n-C18:0) + Water -> sn-Glycero-3-phosphoethanolamine + proton + octadecanoate (n-C18:0) | cytosol | 3.1.1.5 | BAE62_RS05590 or WP_000487654.1 | -
Lysophospholipase L1 (2-acylglycerophosphoethanolamine, n-C18:1) | 1-Acyl-sn-glycero-3-phosphoethanolamine (n-C18:1) + Water -> sn-Glycero-3-phosphoethanolamine + proton + octadecenoate (n-C18:1) | cytosol | 3.1.1.5 | BAE62_RS05590 or WP_000487654.1 | -
Lysophospholipase L1 (2-acylglycerophosphoglycerol, n-C12:0) | 1-Acyl-sn-glycero-3-phosphoglycerol (n-C12:0) + Water -> laurate + Glycerophosphoglycerol + proton | cytosol | 3.1.1.5 | WP_000487654.1 or BAE62_RS05590 | -
Glycerophosphodiester phosphodiesterase (Glycerophosphoglycerol) | Glycerophosphoglycerol + Water -> Glycerol 3-phosphate + Glycerol + proton | cytosol | 3.1.4.46 | (BAE62_RS03065 or WP_000073609.1 or WP_000779084.1) or BAE62_RS23590 | -
Lysophospholipase L1 (2-acylglycerophosphoglycerol, n-C14:0) | 1-Acyl-sn-glycero-3-phosphoglycerol (n-C14:0) + Water -> Glycerophosphoglycerol + proton + tetradecanoate (n-C14:0) | cytosol | 3.1.1.5 | BAE62_RS05590 or WP_000487654.1 | -
Lysophospholipase L1 (2-acylglycerophosphoglycerol, n-C14:1) | 1-Acyl-sn-glycero-3-phosphoglycerol (n-C14:1) + Water -> Glycerophosphoglycerol + proton + tetradecenoate (n-C14:1) | cytosol | 3.1.1.5 | WP_000487654.1 or BAE62_RS05590 | -
Lysophospholipase L1 (2-acylglycerophosphoglycerol, n-C16:0) | 1-Acyl-sn-glycero-3-phosphoglycerol (n-C16:0) + Water -> Glycerophosphoglycerol + proton + Hexadecanoate (n-C16:0) | cytosol | 3.1.1.5 | WP_000487654.1 or BAE62_RS05590 | -
Lysophospholipase L1 (2-acylglycerophosphoglycerol, n-C16:1) | 1-Acyl-sn-glycero-3-phosphoglycerol (n-C16:1) + Water -> Glycerophosphoglycerol + proton + Hexadecenoate (n-C16:1) | cytosol | 3.1.1.5 | BAE62_RS05590 or WP_000487654.1 | -
Lysophospholipase L1 (2-acylglycerophosphoglycerol, n-C18:0) | 1-Acyl-sn-glycero-3-phosphoglycerol (n-C18:0) + Water -> Glycerophosphoglycerol + proton + octadecanoate (n-C18:0) | cytosol | 3.1.1.5 | WP_000487654.1 or BAE62_RS05590 | -
Lysophospholipase L1 (2-acylglycerophosphoglycerol, n-C18:1) | 1-Acyl-sn-glycero-3-phosphoglycerol (n-C18:1) + Water -> Glycerophosphoglycerol + proton + octadecenoate (n-C18:1) | cytosol | 3.1.1.5 | WP_000487654.1 or BAE62_RS05590 | -
Lysophospholipase L2 (2-acylglycerophosphotidate, n-C12:0) | 2-dodecanoyl-sn-glycerol 3-phosphate + Water -> laurate + Glycerol 3-phosphate + 2 proton | cytosol | 3.1.1.5 | WP_000487654.1 or BAE62_RS05590 | -
Lysophospholipase L2 (2-acylglycerophosphotidate, n-C14:0) | 2-tetradecanoyl-sn-glycerol 3-phosphate + Water -> Glycerol 3-phosphate + 2 proton + tetradecanoate (n-C14:0) | cytosol | 3.1.1.5 | WP_000487654.1 or BAE62_RS05590 | -
Lysophospholipase L2 (2-acylglycerophosphotidate, n-C14:1) | 2-tetradec-7-enoyl-sn-glycerol 3-phosphate + Water -> Glycerol 3-phosphate + 2 proton + tetradecenoate (n-C14:1) | cytosol | 3.1.1.5 | WP_000487654.1 or BAE62_RS05590 | -
Lysophospholipase L2 (2-acylglycerophosphotidate, n-C16:0) | 2-hexadecanoyl-sn-glycerol 3-phosphate + Water -> Glycerol 3-phosphate + 2 proton + Hexadecanoate (n-C16:0) | cytosol | 3.1.1.5 | WP_000487654.1 or BAE62_RS05590 | -
Lysophospholipase L2 (2-acylglycerophosphotidate, n-C16:1) | 2-hexadec-9-enoyl-sn-glycerol 3-phosphate + Water -> Glycerol 3-phosphate + 2 proton + Hexadecenoate (n-C16:1) | cytosol | 3.1.1.5 | WP_000487654.1 or BAE62_RS05590 | -
Lysophospholipase L2 (2-acylglycerophosphotidate, n-C18:0) | 2-octadecanoyl-sn-glycerol 3-phosphate + Water -> Glycerol 3-phosphate + 2 proton + octadecanoate (n-C18:0) | cytosol | 3.1.1.5 | WP_000487654.1 or BAE62_RS05590 | -
Lysophospholipase L2 (2-acylglycerophosphotidate, n-C18:1) | 2-octadec-11-enoyl-sn-glycerol 3-phosphate + Water -> Glycerol 3-phosphate + 2 proton + octadecenoate (n-C18:1) | cytosol | 3.1.1.5 | WP_000487654.1 or BAE62_RS05590 | -
Lysophospholipase L2 (2-acylglycerophosphoethanolamine, n-C12:0) | 2-Acyl-sn-glycero-3-phosphoethanolamine (n-C12:0) + Water -> laurate + sn-Glycero-3-phosphoethanolamine + proton | cytosol | 3.1.1.5 | BAE62_RS05590 or WP_000487654.1 | -
Lysophospholipase L2 (2-acylglycerophosphoethanolamine, n-C14:0) | 2-Acyl-sn-glycero-3-phosphoethanolamine (n-C14:0) + Water -> sn-Glycero-3-phosphoethanolamine + proton + tetradecanoate (n-C14:0) | cytosol | 3.1.1.5 | WP_000487654.1 or BAE62_RS05590 | -
Lysophospholipase L2 (2-acylglycerophosphoethanolamine, n-C14:1) | 2-Acyl-sn-glycero-3-phosphoethanolamine (n-C14:1) + Water -> sn-Glycero-3-phosphoethanolamine + proton + tetradecenoate (n-C14:1) | cytosol | 3.1.1.5 | WP_000487654.1 or BAE62_RS05590 | -
Lysophospholipase L2 (2-acylglycerophosphoethanolamine, n-C16:0) | 2-Acyl-sn-glycero-3-phosphoethanolamine (n-C16:0) + Water -> sn-Glycero-3-phosphoethanolamine + proton + Hexadecanoate (n-C16:0) | cytosol | 3.1.1.5 | WP_000487654.1 or BAE62_RS05590 | -
Lysophospholipase L2 (2-acylglycerophosphoethanolamine, n-C16:1) | 2-Acyl-sn-glycero-3-phosphoethanolamine (n-C16:1) + Water -> sn-Glycero-3-phosphoethanolamine + proton + Hexadecenoate (n-C16:1) | cytosol | 3.1.1.5 | WP_000487654.1 or BAE62_RS05590 | -
Lysophospholipase L2 (2-acylglycerophosphoethanolamine, n-C18:0) | 2-Acyl-sn-glycero-3-phosphoethanolamine (n-C18:0) + Water -> sn-Glycero-3-phosphoethanolamine + proton + octadecanoate (n-C18:0) | cytosol | 3.1.1.5 | WP_000487654.1 or BAE62_RS05590 | -
Lysophospholipase L2 (2-acylglycerophosphoethanolamine, n-C18:1) | 2-Acyl-sn-glycero-3-phosphoethanolamine (n-C18:1) + Water -> sn-Glycero-3-phosphoethanolamine + proton + octadecenoate (n-C18:1) | cytosol | 3.1.1.5 | WP_000487654.1 or BAE62_RS05590 | -
Lysophospholipase L2 (2-acylglycerophosphoglycerol, n-C12:0) | 2-Acyl-sn-glycero-3-phosphoglycerol (n-C12:0) + Water -> laurate + Glycerophosphoglycerol + proton | cytosol | 3.1.1.5 | WP_000487654.1 or BAE62_RS05590 | -
Lysophospholipase L2 (2-acylglycerophosphoglycerol, n-C14:0) | 2-Acyl-sn-glycero-3-phosphoglycerol (n-C14:0) + Water -> Glycerophosphoglycerol + proton + tetradecanoate (n-C14:0) | cytosol | 3.1.1.5 | BAE62_RS05590 or WP_000487654.1 | -
Lysophospholipase L2 (2-acylglycerophosphoglycerol, n-C14:1) | 2-Acyl-sn-glycero-3-phosphoglycerol (n-C14:1) + Water -> Glycerophosphoglycerol + proton + tetradecenoate (n-C14:1) | cytosol | 3.1.1.5 | WP_000487654.1 or BAE62_RS05590 | -
Lysophospholipase L2 (2-acylglycerophosphoglycerol, n-C16:0) | 2-Acyl-sn-glycero-3-phosphoglycerol (n-C16:0) + Water -> Glycerophosphoglycerol + proton + Hexadecanoate (n-C16:0) | cytosol | 3.1.1.5 | BAE62_RS05590 or WP_000487654.1 | -
Lysophospholipase L2 (2-acylglycerophosphoglycerol, n-C16:1) | 2-Acyl-sn-glycero-3-phosphoglycerol (n-C16:1) + Water -> Glycerophosphoglycerol + proton + Hexadecenoate (n-C16:1) | cytosol | 3.1.1.5 | BAE62_RS05590 or WP_000487654.1 | -
Lysophospholipase L2 (2-acylglycerophosphoglycerol, n-C18:0) | 2-Acyl-sn-glycero-3-phosphoglycerol (n-C18:0) + Water -> Glycerophosphoglycerol + proton + octadecanoate (n-C18:0) | cytosol | 3.1.1.5 | WP_000487654.1 or BAE62_RS05590 | -
Lysophospholipase L2 (2-acylglycerophosphoglycerol, n-C18:1) | 2-Acyl-sn-glycero-3-phosphoglycerol (n-C18:1) + Water -> Glycerophosphoglycerol + proton + octadecenoate (n-C18:1) | cytosol | 3.1.1.5 | WP_000487654.1 or BAE62_RS05590 | -
Serine-phosphoethanolamine ethanolaminephosphohydrolase | Water + Serine phosphoethanolamine <-> O-phosphonatoethanaminium(1-) + proton + L-serine | cytosol | - | BAE62_RS01000 | -
Phosphoethanolamine Cytidyltransferase | CTP + O-phosphonatoethanaminium(1-) + proton -> CDP-ethanolamine(1-) + Diphosphate | cytosol | 2.7.7.14 | BAE62_RS13210 | -
Alkyl Acylglycerol Phosphoethanolamine Transferase | 1-alkyl 2-acylglycerol + CDP-ethanolamine(1-) + proton -> 1-alkyl 2-acylglycerol 3-phosphoethanolamine + CMP + Water | cytosol | - | WP_000964131.1 or BAE62_RS10405 | -
S-Adenosyl-L-Methionine:Ethanolamine-Phosphate N-Methyltransferase | S-Adenosyl-L-methionine + O-phosphonatoethanaminium(1-) <-> N-methylethanolaminium phosphate(1-) + S-Adenosyl-L-homocysteine + proton | cytosol | 2.1.1.103 | WP_000139043.1 | -
CTP:N-methylethanolamine-phosphate cytidylyltransferase | N-methylethanolaminium phosphate(1-) + CTP + proton <-> CDP-N-methylethanolamine + Diphosphate | cytosol | - | BAE62_RS26175 or WP_000246138.1 | -

Subsystem: Glycerophospholipid metabolism